target_model_Cluster19_t1pks (kaist-sbml/gem): Cysteine and methionine metabolism
Organism: an organism or community that the file does not name
9 reactions and 7 genes.

1. ATP:S5-methyl-5-thio-D-ribose 1-phosphotransferase (R04143)
   ADP + 5-Methylthio-5-deoxy-D-ribose 1-phosphate + H+ <=> ATP + 5-Methylthio-D-ribose  (cytoplasm)
   Genes: SAP1_RS34320

2. 1,2-dihydroxy-5-(methylthio)pent-1-en-3-one:oxygen oxidoreductase (formate- and CO-forming) (R07363)
   3-(Methylthio)propanoate + Formate + carbon monoxide(1+) + H+ <=> 1,2-Dihydroxy-5-(methylthio)pent-1-en-3-one + O2  (cytoplasm)
   Genes: SAP1_RS34315

3. 1,2-dihydroxy-5-(methylthio)pent-1-en-3-one:oxygen oxidoreductase (formate-forming) (R07364)
   4-methylthio-2-oxobutanoate + Formate + H+ <=> O2 + 1,2-Dihydroxy-5-(methylthio)pent-1-en-3-one  (cytoplasm)
   Genes: SAP1_RS34315

4. 2-hydroxy-5-(methylthio)-3-oxopent-1-enyl phosphate phosphohydrolase (R07394)
   1,2-Dihydroxy-5-(methylthio)pent-1-en-3-one + Phosphate <=> H2O + 2-Hydroxy-3-keto-5-methylthiopentenyl-1-phosphate  (cytoplasm)
   Genes: SAP1_RS34310

5. 2,3-diketo-5-methylthiopentyl-1-phosphate keto---enol-isomerase (R07393)
   5-(methylsulfanyl)-2,3-dioxopentyl phosphate(2-) <=> 2-Hydroxy-3-keto-5-methylthiopentenyl-1-phosphate  (cytoplasm)
   Genes: SAP1_RS34310

6. 5-(methylthio)-2,3-dioxopentyl-phosphate phosphohydrolase (isomerizing) (R07395)
   5-(methylsulfanyl)-2,3-dioxopentyl phosphate(2-) + H2O <=> Phosphate + 1,2-Dihydroxy-5-(methylthio)pent-1-en-3-one  (cytoplasm)
   Genes: SAP1_RS34310

7. S-adenosyl-L-methionine:DNA (cytosine-5-)-methyltransferase (R04858)
   H+ + a DNA 5-methylcytosine + S-Adenosyl-L-homocysteine <=> S-Adenosyl-L-methionine + DNA  (cytoplasm)
   Genes: SAP1_RS28650

8. L-Cysteine:oxygen oxidoreductase (R00893)
   H+ + 3-sulfino-L-alanine <=> O2 + L-Cysteine  (cytoplasm)
   Genes: SAP1_RS13015 or SAP1_RS26070

9. S-methyl-5-thio-D-ribulose-1-phosphate hydro-lyase (R07392)
   5-(methylsulfanyl)-2,3-dioxopentyl phosphate(2-) + H2O <=> 5-Methylthio-5-deoxy-D-ribulose 1-phosphate  (cytoplasm)
   Genes: SAP1_RS34305